Aromatic Compounds Degradation, Nicotinic acid pathway in an organism or community that the file does not name
Subsystem of P1_B11 (Mvgnu/glyclact), a genome-scale metabolic model of an organism or community that the file does not name. It holds 6 reactions and 2 genes.
The model file names no subsystems; reactions are grouped by the subsystem or pathway that their identifiers have in BiGG, VMH, KEGG or MetaCyc, so a group may be only a fragment of its pathway.

reaction | equation | compartment | EC | gene rule | PMID
NACHY: Nicotinic acid 6 Hydroxylase | Nicotinate + 0.5 O2 => 6-Hydroxynicotinate | cytosol | - | MHIAMECG_01907 | -
6HNACMO: 6 hydroxynicotinic acid monooxygenase | 6-Hydroxynicotinate + 2 H+ + NADH + O2 => CO2 + 2,5-Dihydroxypyridine + H2O + NAD+ | cytosol | 1.14.13.114 | MHIAMECG_02134 | -
PYRDOX: 2 5 dihydroxypyridine dioxygenase | 2,5-Dihydroxypyridine + O2 => H+ + N-Formyl maleamic acid | cytosol | 1.13.11.9 | - | -
NFMLDF: N Formyl maleate deformylase | H2O + N-Formyl maleamic acid => Formate + H+ + Maleamate | cytosol | 3.5.1.106 | - | -
PYRZAM: Pyrazinamidase | H2O + Maleamate => Maleate + Ammonium | cytosol | 3.5.1.107 | - | -
MALEI: Maleate cis trans isomerase | Maleate <=> Fumarate | cytosol | 5.2.1.1 | - | -